# Valine, leucine and isoleucine biosynthesis - Thermoanaerobacterium thermosaccharolyticum M0795
KEGG pathway tto00290
Organism: Thermoanaerobacterium thermosaccharolyticum M0795 (Prokaryotes > Bacteria > Clostridia > Thermoanaerobacterium)
Projected from a reference pathway through KEGG orthologs, so not all of it need apply to this organism.
Class: Metabolism > Amino acid metabolism

## Valine/isoleucine biosynthesis, pyruvate => valine / 2-oxobutanoate => isoleucine (module M00019, complete in this genome)
Step 1: Pyruvate => (S)-2-Acetolactate. (S)-2-Acetolactate + CO2 <=> 2 Pyruvate (R00226, EC 2.2.1.6). Catalysed by acetolactate synthase I/II/III large subunit: Thethe_00019; acetolactate synthase I/III small subunit: Thethe_00012.
Step 2: (S)-2-Acetolactate <=> 3-Hydroxy-3-methyl-2-oxobutanoic acid (R05071, EC 1.1.1.86). Catalysed by ketol-acid reductoisomerase: Thethe_00013.
Step 3: 3-Hydroxy-3-methyl-2-oxobutanoic acid <=> (R)-2,3-Dihydroxy-3-methylbutanoate. (R)-2,3-Dihydroxy-3-methylbutanoate + NADP+ <=> 3-Hydroxy-3-methyl-2-oxobutanoic acid + NADPH + H+ (R04440, EC 1.1.1.86). Catalysed by ketol-acid reductoisomerase: Thethe_00013.
  Alternative to steps 2-3: (S)-2-Acetolactate => (R)-2,3-Dihydroxy-3-methylbutanoate. (R)-2,3-Dihydroxy-3-methylbutanoate + NADP+ <=> (S)-2-Acetolactate + NADPH + H+ (R04439, EC 1.1.1.86). Catalysed by ketol-acid reductoisomerase: Thethe_00013.
Step 4: (R)-2,3-Dihydroxy-3-methylbutanoate => 3-Methyl-2-oxobutanoic acid. (R)-2,3-Dihydroxy-3-methylbutanoate <=> 3-Methyl-2-oxobutanoic acid + H2O (R04441, EC 4.2.1.9). Catalysed by dihydroxy-acid dehydratase: Thethe_00018.
Step 5: 3-Methyl-2-oxobutanoic acid => L-Valine. L-Valine + 2-Oxoglutarate <=> 3-Methyl-2-oxobutanoic acid + L-Glutamate (R01214, EC 2.6.1.42). Catalysed by branched-chain amino acid aminotransferase: Thethe_01112.
Step 6: New starting compound: 2-Oxobutanoate => (S)-2-Aceto-2-hydroxybutanoate. Pyruvate + 2-Oxobutanoate <=> (S)-2-Aceto-2-hydroxybutanoate + CO2 (R08648, EC 2.2.1.6). Catalysed by acetolactate synthase I/II/III large subunit: Thethe_00019; acetolactate synthase I/III small subunit: Thethe_00012.
Step 7: (S)-2-Aceto-2-hydroxybutanoate <=> (R)-3-Hydroxy-3-methyl-2-oxopentanoate (R05069, EC 1.1.1.86). Catalysed by ketol-acid reductoisomerase: Thethe_00013.
Step 8: (R)-3-Hydroxy-3-methyl-2-oxopentanoate <=> (R)-2,3-Dihydroxy-3-methylpentanoate. (R)-2,3-Dihydroxy-3-methylpentanoate + NADP+ <=> (R)-3-Hydroxy-3-methyl-2-oxopentanoate + NADPH + H+ (R05068, EC 1.1.1.86). Catalysed by ketol-acid reductoisomerase: Thethe_00013.
Step 9: (R)-2,3-Dihydroxy-3-methylpentanoate => (S)-3-Methyl-2-oxopentanoic acid. (R)-2,3-Dihydroxy-3-methylpentanoate <=> (S)-3-Methyl-2-oxopentanoic acid + H2O (R05070, EC 4.2.1.9). Catalysed by dihydroxy-acid dehydratase: Thethe_00018.
Step 10: (S)-3-Methyl-2-oxopentanoic acid => L-Isoleucine. L-Isoleucine + 2-Oxoglutarate <=> (S)-3-Methyl-2-oxopentanoic acid + L-Glutamate (R02199, EC 2.6.1.42). Catalysed by branched-chain amino acid aminotransferase: Thethe_01112.

## Leucine biosynthesis, 2-oxoisovalerate => 2-oxoisocaproate (module M00432, complete in this genome)
Step 1: 3-Methyl-2-oxobutanoic acid + Acetyl-CoA => alpha-Isopropylmalate. alpha-Isopropylmalate + CoA <=> Acetyl-CoA + 3-Methyl-2-oxobutanoic acid + H2O (R01213, EC 2.3.3.13). Catalysed by 2-isopropylmalate synthase: Thethe_00014, Thethe_02083.
Step 2: alpha-Isopropylmalate <=> (2R,3S)-3-Isopropylmalate. alpha-Isopropylmalate <=> 2-Isopropylmaleate + H2O (R03968, EC 4.2.1.33). Catalysed by 3-isopropylmalate/(R)-2-methylmalate dehydratase large subunit: Thethe_00015; 3-isopropylmalate/(R)-2-methylmalate dehydratase small subunit: Thethe_00016. Then: (2R,3S)-3-Isopropylmalate <=> 2-Isopropylmaleate + H2O (R04001, EC 4.2.1.33). Catalysed by 3-isopropylmalate/(R)-2-methylmalate dehydratase large subunit: Thethe_00015; 3-isopropylmalate/(R)-2-methylmalate dehydratase small subunit: Thethe_00016.
Step 3: (2R,3S)-3-Isopropylmalate => 4-Methyl-2-oxopentanoate. (2R,3S)-3-Isopropylmalate + NAD+ <=> (2S)-2-Isopropyl-3-oxosuccinate + NADH + H+ (R04426, EC 1.1.1.85). Catalysed by 3-isopropylmalate dehydrogenase: Thethe_00017. Then: 4-Methyl-2-oxopentanoate + CO2 <=> (2S)-2-Isopropyl-3-oxosuccinate (R01652). Non-enzymatic.

## Isoleucine biosynthesis, pyruvate => 2-oxobutanoate (module M00535, partly present)
Step 1: Pyruvate => (R)-2-Methylmalate. Reaction R07399. No gene is listed for this step.
Step 2: (R)-2-Methylmalate => 2-Methylmaleate. (R)-2-Methylmalate <=> 2-Methylmaleate + H2O (R03896, EC 4.2.1.35). Catalysed by 3-isopropylmalate/(R)-2-methylmalate dehydratase large subunit: Thethe_00015; 3-isopropylmalate/(R)-2-methylmalate dehydratase small subunit: Thethe_00016.
Step 3: 2-Methylmaleate => D-erythro-3-Methylmalate. 2-Methylmaleate + H2O <=> D-erythro-3-Methylmalate (R03898, EC 4.2.1.35). Catalysed by 3-isopropylmalate/(R)-2-methylmalate dehydratase large subunit: Thethe_00015; 3-isopropylmalate/(R)-2-methylmalate dehydratase small subunit: Thethe_00016.
Step 4: D-erythro-3-Methylmalate => 2-Oxobutanoate. 2-Oxobutanoate + CO2 + NADH + H+ <=> D-erythro-3-Methylmalate + NAD+ (R00994, EC 1.1.1.85). Catalysed by 3-isopropylmalate dehydrogenase: Thethe_00017.

## Further reactions
  L-Leucine <=> 4-Methyl-2-oxopentanoate. L-Leucine + 2-Oxoglutarate <=> 4-Methyl-2-oxopentanoate + L-Glutamate (R01090, EC 2.6.1.42). Catalysed by branched-chain amino acid aminotransferase: Thethe_01112.

## Modules complete in this genome
  Valine/isoleucine biosynthesis, pyruvate => valine / 2-oxobutanoate => isoleucine (M00019)
  Leucine biosynthesis, 2-oxoisovalerate => 2-oxoisocaproate (M00432)
